AGORA2 Escherichia coli KTE69: CoA synthesis
Organism: Escherichia coli KTE69
13 reactions and 11 genes.

1. ATP:Pantothenate 4-Phosphotransferase (r0578), EC 2.7.1.33
   ATP + pantetheine <=> ADP + H+ + Pantetheine 4-phosphate  (cytosol)
   Genes: 1182676.3.4830_7.peg

2. Phosphopantetheine Adenylyltransferase (Ec 2.7.7.3) (PTPAT)
   ATP + H+ + Pantetheine 4-phosphate => Dephospho-CoA + Diphosphate  (cytosol)
   Genes: 1182676.3.4453_15.peg

3. Dephospho Coenzyme A Kinase (DPCOAK), EC 2.7.1.24
   ATP + Dephospho-CoA => ADP + CoA + H+  (cytosol)
   Genes: 1182676.3.366_12.peg

4. 2 dehydropantoate formaldehyde lyase 3 methyl 2 oxobutanoate forming (2DHPL)
   2-Dehydropantoate <=> 3-methyl-2-oxobutanoate + formaldehyde  (cytosol)
   Genes: A1UA_RS02025

5. 3-methyl-2-oxobutanoate hydroxymethyltransferase (MOHMT), EC 2.1.2.11
   3-methyl-2-oxobutanoate + H2O + 5,10-Methylenetetrahydrofolate => 2-Dehydropantoate + 5,6,7,8-Tetrahydrofolate  (cytosol)
   Genes: 1182676.3.404.peg

6. 2-dehydropantoate 2-reductase (DPR), EC 1.1.1.169
   2-Dehydropantoate + H+ + NADPH => NADP+ + (R)-Pantoate  (cytosol)
   Genes: 1182676.3.713.peg

7. pantothenate synthase (PANTS), EC 6.3.2.1
   beta-alanine + ATP + (R)-Pantoate => AMP + H+ + (R)-Pantothenate + Diphosphate  (cytosol)
   Genes: 1182676.3.403.peg

8. Pantothenate Kinase (PNTK), EC 2.7.1.33
   ATP + (R)-Pantothenate => D-4-Phosphopantothenate + ADP + H+  (cytosol)
   Genes: 1182676.3.4830_7.peg

9. Phosphopantothenate-Cysteine Ligase (PPNCL3), EC 6.3.2.-, 6.3.2.5
   D-4-Phosphopantothenate + ATP + L-cysteine => N-((R)-4-Phosphopantothenoyl)-L-cysteine + AMP + H+ + Diphosphate  (cytosol)
   Genes: A1UA_RS04000

10. Phosphopantothenoylcysteine Decarboxylase (PPCDC), EC 4.1.1.36
   N-((R)-4-Phosphopantothenoyl)-L-cysteine + H+ => CO2 + Pantetheine 4-phosphate  (cytosol)
   Genes: 1182676.3.4458.peg

11. (R)-4-Phosphopantothenate:L-Cysteine Ligase Ec:6.3.2.5 (r0671)
   D-4-Phosphopantothenate + CTP + L-cysteine => N-((R)-4-Phosphopantothenoyl)-L-cysteine + CMP + H+ + Diphosphate  (cytosol)
   Genes: 1182676.3.4458.peg

12. acyl-carrier protein synthase (ACPS1), EC 2.7.8.7
   apoprotein + CoA => acyl carrier protein + H+ + adenosine 3,5-bismonophosphate(4-)  (cytosol)
   Genes: A1UA_RS09740

13. [acyl-carrier-protein] phosphodiesterase (ACPpds), EC 3.1.4.14
   acyl carrier protein + H2O => apoprotein + H+ + Pantetheine 4-phosphate  (cytosol)
   Genes: A1UA_RS21415

Genes: A1UA_RS02025, A1UA_RS09740, A1UA_RS21415, 1182676.3.366_12.peg, 1182676.3.713.peg, 1182676.3.404.peg, 1182676.3.403.peg, 1182676.3.4830_7.peg, 1182676.3.4458.peg, A1UA_RS04000, 1182676.3.4453_15.peg